Cardiolipin Biosynthesis CL(13:0/17:0/i-20:0/21:0) (SMP0195414)

Organism: Homo sapiens
Category: Metabolite Pathway / Metabolic

Summary
Cardiolipin (CL) is an important component of the inner mitochondrial membrane where it constitutes about 20% of the total lipid composition. It is essential for the optimal function of numerous enzymes that are involved in mitochondrial energy metabolism (Wikipedia). Cardiolipin biosynthesis occurs mainly in the mitochondria, but there also exists an alternative synthesis route for CDP-diacylglycerol that takes place in the endoplasmic reticulum. This second route may supplement this pathway. All membrane-localized enzymes are coloured dark green in the image. First, dihydroxyacetone phosphate (or glycerone phosphate) from glycolysis is used by the cytosolic enzyme glycerol-3-phosphate dehydrogenase [NAD(+)] to synthesize sn-glycerol 3-phosphate. Second, the mitochondrial outer membrane enzyme glycerol-3-phosphate acyltransferase esterifies an acyl-group to the sn-1 position of sn-glycerol 3-phosphate to form 1-acyl-sn-glycerol 3-phosphate (lysophosphatidic acid or LPA). Third, the enzyme 1-acyl-sn-glycerol-3-phosphate acyltransferase converts LPA into phosphatidic acid (PA or 1,2-diacyl-sn-glycerol 3-phosphate) by esterifying an acyl-group to the sn-2 position of the glycerol backbone. PA is then transferred to the inner mitochondrial membrane to continue cardiolipin synthesis. Fourth, magnesium-dependent phosphatidate cytidylyltransferase catalyzes the conversion of PA into CDP-diacylglycerol. Fifth, CDP-diacylglycerol--glycerol-3-phosphate 3-phosphatidyltransferase synthesizes phosphatidylglycerophosphate (PGP). Sixth, phosphatidylglycerophosphatase and protein-tyrosine phosphatase dephosphorylates PGP to form phosphatidylglycerol (PG). Last, cardiolipin synthase catalyzes the synthesis of cardiolipin by transferring a phosphatidyl group from a second CDP-diacylglycerol to PG. It requires a divalent metal cation cofactor.

References
PMID 16678169, PMID 21173190, PMID 22409430, PMID 16460752, PMID 24549054, PMID 7772607, PMID 14702039, PMID 17974005